Propanoate metabolism in Escherichia coli KTE115
Subsystem of AGORA2 Escherichia coli KTE115, a genome-scale metabolic model of Escherichia coli KTE115, version 2.01. It holds 17 reactions and 32 genes.

1. 2-Hydroxybutyrate:NAD+ Oxidoreductase, EC 1.1.1.27
   2-Hydroxybutyrate + Nicotinamide adenine dinucleotide <=> 2-Oxobutanoate + proton + Nicotinamide adenine dinucleotide - reduced  (cytosol)
   Genes: A1Y1_RS05095
   Rhea 36374; KEGG R01000; MetaNetX MNXR94796

2. 2-Oxobutanoate formate lyase, EC 2.3.1.54
   2-Oxobutanoate + Coenzyme A => Formate + Propanoyl-CoA  (cytosol)
   Genes: (A1Y1_RS19575 or A1Y1_RS03215 or A1Y1_RS07500) or A1Y1_RS07500
   MetaNetX MNXR3938

3. 2-Methylcitrate Synthase, EC 2.3.3.5
   Water + Oxaloacetate + Propanoyl-CoA => 2-methylcitrate(3-) + Coenzyme A + proton  (cytosol)
   Genes: (A1Y1_RS22365 or WP_001595374.1) or A1Y1_RS02870
   Rhea 23783; KEGG R00931; MetaNetX MNXR101417

4. 2-methylcitrate dehydratase, EC 4.2.1.79
   2-methylcitrate(3-) => (Z)-but-2-ene-1,2,3-tricarboxylate + Water  (cytosol)
   Genes: WP_001595376.1 or A1Y1_RS22360
   MetaNetX MNXR33677

5. 2-methylisocitrate dehydratase, EC 4.2.1.99
   (Z)-but-2-ene-1,2,3-tricarboxylate + Water => (2S,3R)-3-hydroxybutane-1,2,3-tricarboxylate  (cytosol)

6. methylisocitrate lyase, EC 4.1.3.30
   (2S,3R)-3-hydroxybutane-1,2,3-tricarboxylate <=> Pyruvate + Succinate  (cytosol)
   Genes: WP_000052204.1 or A1Y1_RS22370
   MetaNetX MNXR3442

7. Malonyl CoA pyruvate carboxytransferase
   Malonyl-CoA + Pyruvate <=> Acetyl-CoA + Oxaloacetate  (cytosol)
   Genes: A1Y1_RS01705
   MetaNetX MNXR14578

8. S 2 Methyl 3 oxopropanoyl CoA pyruvate carboxyltransferase
   (S)-methylmalonyl-CoA(5-) + Pyruvate <=> Oxaloacetate + Propanoyl-CoA  (cytosol)
   Genes: A1Y1_RS01705
   MetaNetX MNXR84576

9. Propanoyl-CoA:acetyl-CoA C-acyltransferase
   choloyl-CoA(4-) + Propanoyl-CoA <=> 3alpha,7alpha,12alpha-trihydroxy-24-oxo-5beta-cholestan-26-oyl-CoA(4-) + Coenzyme A  (cytosol)
   Genes: A1Y1_RS22320 or WP_024174090.1

10. Phosphate acetyltransferase, EC 2.3.1.8
   hydrogenphosphate + Propanoyl-CoA => Coenzyme A + Propanoyl phosphate  (cytosol)
   Genes: WP_001596054.1 or WP_000086716.1 or A1Y1_RS11605
   MetaNetX MNXR4501

11. Propionate kinase, EC 2.7.2.1
   ADP + Propanoyl phosphate <=> ATP + Propionate  (cytosol)
   Genes: (A1Y1_RS07495 or WP_000095707.1 or A1Y1_RS11610) or A1Y1_RS07495 or A1Y1_RS07495
   MetaNetX MNXR4375

12. Acetate Coenzyme A Ligase (ADP-Forming), EC 6.2.1.13
   ATP + Coenzyme A + Propionate => ADP + hydrogenphosphate + Propanoyl-CoA  (cytosol)
   Genes: (A1Y1_RS02565 or WP_001550433.1) and (WP_000010274.1 or A1Y1_RS22355)
   MetaNetX MNXR95221

13. Acetyl Coenzyme A Synthase (Propionate), EC 6.2.1.17
   ATP + Coenzyme A + Propionate => AMP + Propanoyl-CoA + Diphosphate  (cytosol)
   Genes: WP_000010274.1 or A1Y1_RS22355
   MetaNetX MNXR95222

14. 3-Hydroxypropionate Dehydrogenase, EC 1.1.1.59
   3-hydroxypropionate + Nicotinamide adenine dinucleotide <=> proton + 3-oxopropanoate + Nicotinamide adenine dinucleotide - reduced  (cytosol)
   Genes: A1Y1_RS15695
   MetaNetX MNXR161

15. 3-Oxopropanoate:NADP+ oxidoreductase (decarboxylating, CoA-acetylating)
   Coenzyme A + 3-oxopropanoate + Nicotinamide adenine dinucleotide phosphate <=> proton + Malonyl-CoA + Nicotinamide adenine dinucleotide phosphate - reduced  (cytosol)
   Genes: WP_001289165.1 or WP_000799961.1 or A1Y1_RS06070
   MetaNetX MNXR8994

16. Acetoacetyl Coenzyme A:Acetate Coa-Transferase, EC 6.2.1.16
   Acetoacetate + ATP + Coenzyme A => Acetoacetyl-CoA + AMP + Diphosphate  (cytosol)
   Genes: unknown gene and (WP_032160273.1 or A1Y1_RS14295)
   Rhea 16120; KEGG R01357; MetaNetX MNXR95136

17. Methylmalonyl-CoA mutase, EC 5.4.99.2
   Succinyl-CoA <=> (R)-methylmalonyl-CoA(5-)  (cytosol)
   Genes: A1Y1_RS26790 or A1Y1_RS26785
   MetaNetX MNXR3604